pentachlorophenol degradation in an organism or community that the file does not name
Subsystem of GCA_000165735.1 (dienerlab/2026_strain_course), a genome-scale metabolic model of an organism or community that the file does not name. It holds 3 reactions and 1 gene.

1. 3-oxoadipate:NAD+ oxidoreductase (rxn02141_c0), EC 1.3.1.32
   H+ + NADH + Maleylacetate → NAD + 3-Oxoadipate  (cytosol)
   Genes: GL538212_1_34

2. 3-oxoadipate:NADP+ oxidoreductase (rxn02142_c0), EC 1.3.1.32
   H+ + NADPH + Maleylacetate → NADP + 3-Oxoadipate  (cytosol)
   Genes: GL538212_1_34

3. maleylacetate reductase (rxn16086_c0), EC 1.3.1.32
   H+ + NADH + 5-Methylmaleylacetate → NAD + 2-Methyl-3-oxoadipate  (cytosol)
   Genes: GL538212_1_34